Methane metabolism in Mycoplasmoides pneumoniae 309
Subsystem of 1112856.4 (emmamglass/PATHGENN), a genome-scale metabolic model of Mycoplasmoides pneumoniae 309. It holds 5 reactions and 6 genes.
The model file names no subsystems; reactions are grouped by the subsystem or pathway that their identifiers have in BiGG, VMH, KEGG or MetaCyc, so a group may be only a fragment of its pathway.
The model names genes by KEGG entries, such as anr:Ana3638_16390. These are probably homologs, not this organism's own genes.

1. L-glutamate:coenzyme gamma-F420-2 (ADP-forming) (rxn16238_c), EC 6.3.2.32
   ATP + L-Glutamate + Coenzyme F420 -> 5-O-({[(2S)-1-{[(1S)-1-carboxylato-4-{[(1S)-1-carboxylato-4-{[(1S)-1,3-dicarboxylatopropyl]amino}-4-oxobutyl]amino}-4-oxobutyl]amino}-1-oxopropan-2-yl]oxy}phosphinato)-1-deoxy-1-(8-hydroxy-2,4-dioxo-2H-pyrimido[4,5-b]quinolin-3-id-10(4H)-yl)-D-ribitol + ADP + Phosphate + H+  (cytosol)
   Genes: anr:Ana3638_16390 or pbut:DTO10_04465

2. Fructose-Bisphosphate Aldolase, Putative (rxn31335_c), EC 4.1.2.13
   Glycerone-phosphate + Glyceraldehyde3-phosphate <-> D-fructose-1,6-bisphosphate  (cytosol)
   Genes: mpm:MPNA0250

3. Phosphofructokinase (rxn34257_c), EC 2.7.1.11
   ATP + D-fructose-6-phosphate <-> ADP + H+ + D-fructose-1,6-bisphosphate  (cytosol)
   Genes: mpn:MPN302

4. 5,10-methylenetetrahydromethanopterin:glycine hydroxymethyltransferase (rxn15964_c), EC 2.1.2.-, 2.1.2.1
   H4MPT + L-Serine <-> 5,10-Methylenetetrahydromethanopterin + H2O + Glycine  (cytosol)
   Genes: mpm:MPNA5760

5. RXN-2962 (rxn38970_c), EC 1.-.-.-, 1.1.1.284
   S-(Hydroxymethyl)glutathione + NAD <-> S-Formylglutathione + NADH + H+  (cytosol)
   Genes: phb:HYN04_09505

Genes: anr:Ana3638_16390, pbut:DTO10_04465, mpm:MPNA0250, mpm:MPNA5760, phb:HYN04_09505, mpn:MPN302